One subsystem of SRR9222138.asm1 (Gibbons-Lab/2021_microbiome_course_data), a genome-scale metabolic model of an organism or community that the file does not name: 8 reactions and 6 genes.
The model file names no subsystems; reactions are grouped by the subsystem or pathway that their identifiers have in BiGG, VMH, KEGG or MetaCyc, so a group may be only a fragment of its pathway.

- ATP + D-Galactose -> ADP + D-Galactose 6-phosphate + H+ in the cytosol. A6PAG, encoded by k141_19_22.
- ATP + Beta D-Galactose -> ADP + D-Galactose 6-phosphate + H+ in the cytosol. A6PAG2, encoded by k141_19_22.
- CTP + D-Fructose 6-phosphate -> CDP + D-Fructose 1,6-bisphosphate + H+ in the cytosol. CD6P, encoded by k141_105_104.
- D-Fructose 1-phosphate <-> Dihydroxyacetone phosphate + D-Glyceraldehyde in the cytosol. D Fructose 1 phosphate D glyceraldehyde 3 phosphate lyase (EC 4.1.2.13), encoded by k141_129_53.
- D-Fructose 6-phosphate + ITP -> D-Fructose 1,6-bisphosphate + H+ + IDP in the cytosol. ID6P, encoded by k141_105_104.
- GTP + H+ + D-Mannose 1-phosphate -> GDP-D-mannose + Diphosphate in the cytosol. Mannose 1 phosphate guanylyltransferase (EC 2.7.7.13), encoded by k141_106_10 or k141_41_3.
- NAD+ + D-Sorbitol -> D-Fructose + H+ + NADH in the cytosol. D sorbitol dehydrogenase  D fructose producing (EC 1.1.1.14, 1.1.1.15), encoded by k141_82_251.
- D-Fructose 6-phosphate + UTP -> D-Fructose 1,6-bisphosphate + H+ + UDP in the cytosol. UTP:D-fructose-6-phosphate 1-phosphotransferase EC:2.7.1.11, encoded by k141_105_104.

Subsystem: Fructose and mannose metabolism